One subsystem of Lactobacillus helveticus CIRM-BIA 104 (Tjmoutinho/Lactobacillus), a genome-scale metabolic model of Lactobacillus helveticus: 3 reactions and 1 gene.
The model file names no subsystems; reactions are grouped by the subsystem or pathway that their identifiers have in BiGG, VMH, KEGG or MetaCyc, so a group may be only a fragment of its pathway.

1. 4-hydroxy-5-phenyltetrahydro-1,3-oxazin-2-one:NAD+ oxidoreductase, EC 1.1.1.1
   NAD + 4-Hydroxy-5-phenyltetrahydro-1,3-oxazin-2-one <-> NADH + H+ + 5-Phenyl-1,3-oxazinane-2,4-dione  (cytosol)
   Genes: 1226333_._3_._peg_._721

2. alcophosphamide:NAD+ oxidoreductase, EC 1.1.1.1
   NADH + H+ + Aldophosphamide <-> NAD + Alcophosphamide  (cytosol)
   Genes: 1226333_._3_._peg_._721

3. 2-phenyl-1,3-propanediol monocarbamate:NAD+ oxidoreductase, EC 1.1.1.1
   NAD + 2-Phenyl-1,3-propanediol monocarbamate <-> NADH + H+ + 3-Carbamoyl-2-phenylpropionaldehyde  (cytosol)
   Genes: 1226333_._3_._peg_._721

Subsystem: Drug metabolism - cytochrome P450